# Carbon metabolism - Ferriphaselus amnicola
KEGG pathway fam01200
Organism: Ferriphaselus amnicola (Prokaryotes > Bacteria > Betaproteobacteria > Ferriphaselus)
Projected from a reference pathway through KEGG orthologs, so not all of it need apply to this organism.
Only part of this genome's gene assignments is listed here.
Class: Pathway map

Pentose phosphate pathway (Pentose phosphate cycle) (module M00004, complete in this genome)
(1) beta-D-Glucose 6-phosphate => D-Glucono-1,5-lactone 6-phosphate. beta-D-Glucose 6-phosphate + NADP+ <=> D-Glucono-1,5-lactone 6-phosphate + NADPH + H+ (R02736, EC 1.1.1.363, 1.1.1.49). Catalysed by glucose-6-phosphate 1-dehydrogenase: OYT1_ch2405. Alternatively: beta-D-Glucose 6-phosphate + NAD+ <=> D-Glucono-1,5-lactone 6-phosphate + NADH + H+ (R10907, EC 1.1.1.363). Catalysed by glucose-6-phosphate 1-dehydrogenase: OYT1_ch2405.
(2) D-Glucono-1,5-lactone 6-phosphate => 6-Phospho-D-gluconate. D-Glucono-1,5-lactone 6-phosphate + H2O <=> 6-Phospho-D-gluconate (R02035, EC 3.1.1.31). Catalysed by 6-phosphogluconolactonase: OYT1_ch2403.
(3) 6-Phospho-D-gluconate => D-Ribulose 5-phosphate. 6-Phospho-D-gluconate + NADP+ <=> D-Ribulose 5-phosphate + CO2 + NADPH + H+ (R01528, EC 1.1.1.44). Catalysed by 6-phosphogluconate dehydrogenase: OYT1_ch0542, OYT1_ch2404. Alternatively: 6-Phospho-D-gluconate + NAD+ <=> D-Ribulose 5-phosphate + CO2 + NADH + H+ (R10221, EC 1.1.1.343). Catalysed by 6-phosphogluconate dehydrogenase: OYT1_ch0542, OYT1_ch2404.
(4) D-Ribulose 5-phosphate <=> D-Xylulose 5-phosphate (R01529, EC 5.1.3.1). Catalysed by ribulose-phosphate 3-epimerase: OYT1_ch2413.
(5) From the product of step 3: D-Ribulose 5-phosphate <=> D-Ribose 5-phosphate. D-Ribose 5-phosphate <=> D-Ribulose 5-phosphate (R01056, EC 5.3.1.6). Catalysed by ribose 5-phosphate isomerase A: OYT1_ch2511.
(6) D-Ribose 5-phosphate + D-Xylulose 5-phosphate <=> Sedoheptulose 7-phosphate + D-Glyceraldehyde 3-phosphate. Sedoheptulose 7-phosphate + D-Glyceraldehyde 3-phosphate <=> D-Ribose 5-phosphate + D-Xylulose 5-phosphate (R01641, EC 2.2.1.1). Catalysed by transketolase: OYT1_ch2609.
(7) Sedoheptulose 7-phosphate + D-Glyceraldehyde 3-phosphate <=> D-Erythrose 4-phosphate + D-Fructose 6-phosphate (R08575, EC 2.2.1.2). Catalysed by transaldolase: OYT1_ch2407.
(8) D-Erythrose 4-phosphate + D-Xylulose 5-phosphate <=> D-Fructose 6-phosphate + D-Glyceraldehyde 3-phosphate. D-Fructose 6-phosphate + D-Glyceraldehyde 3-phosphate <=> D-Erythrose 4-phosphate + D-Xylulose 5-phosphate (R01067, EC 2.2.1.1). Catalysed by transketolase: OYT1_ch2609.
(9) D-Fructose 6-phosphate <=> alpha-D-Glucose 6-phosphate. alpha-D-Glucose 6-phosphate <=> D-Fructose 6-phosphate (R13199, EC 5.3.1.9). Catalysed by glucose-6-phosphate isomerase: OYT1_ch2050.
(10) alpha-D-Glucose 6-phosphate <=> beta-D-Glucose 6-phosphate (R02739, EC 5.3.1.9). Catalysed by glucose-6-phosphate isomerase: OYT1_ch2050.

Citrate cycle, second carbon oxidation, 2-oxoglutarate => oxaloacetate (module M00011, complete in this genome)
(1) 2-Oxoglutarate + Enzyme N6-(lipoyl)lysine => [Dihydrolipoyllysine-residue succinyltransferase] S-succinyldihydrolipoyllysine. 2-Oxoglutarate + Thiamin diphosphate <=> 3-Carboxy-1-hydroxypropyl-ThPP + CO2 (R00621, EC 1.2.4.2). Catalysed by 2-oxoglutarate dehydrogenase E1 component: OYT1_ch0713. Then: 3-Carboxy-1-hydroxypropyl-ThPP + Enzyme N6-(lipoyl)lysine <=> [Dihydrolipoyllysine-residue succinyltransferase] S-succinyldihydrolipoyllysine + Thiamin diphosphate (R03316, EC 1.2.4.2). Catalysed by 2-oxoglutarate dehydrogenase E1 component: OYT1_ch0713. Alternatively: 2-Oxoglutarate + Enzyme N6-(lipoyl)lysine <=> [Dihydrolipoyllysine-residue succinyltransferase] S-succinyldihydrolipoyllysine + CO2 (R01700, EC 1.2.4.2). Catalysed by 2-oxoglutarate dehydrogenase E1 component: OYT1_ch0713.
(2) [Dihydrolipoyllysine-residue succinyltransferase] S-succinyldihydrolipoyllysine => Succinyl-CoA + Enzyme N6-(dihydrolipoyl)lysine. Succinyl-CoA + Enzyme N6-(dihydrolipoyl)lysine <=> CoA + [Dihydrolipoyllysine-residue succinyltransferase] S-succinyldihydrolipoyllysine (R02570, EC 2.3.1.61). Catalysed by 2-oxoglutarate dehydrogenase E2 component (dihydrolipoamide succinyltransferase): OYT1_ch0714.
(3) Enzyme N6-(dihydrolipoyl)lysine => Enzyme N6-(lipoyl)lysine. Enzyme N6-(dihydrolipoyl)lysine + NAD+ <=> Enzyme N6-(lipoyl)lysine + NADH + H+ (R07618, EC 1.8.1.4). Catalysed by dihydrolipoyl dehydrogenase: OYT1_ch2426.
(4) Succinyl-CoA <=> Succinate. ATP + Succinate + CoA <=> ADP + Orthophosphate + Succinyl-CoA (R00405, EC 6.2.1.5). Catalysed by succinyl-CoA synthetase alpha subunit: OYT1_ch0833; succinyl-CoA synthetase beta subunit: OYT1_ch0832.
(5) Succinate <=> Fumarate. Quinone + Succinate <=> Hydroquinone + Fumarate (R02164, EC 1.3.5.1). Catalysed by succinate dehydrogenase flavoprotein subunit: OYT1_ch2014; succinate dehydrogenase iron-sulfur subunit: OYT1_ch0710; succinate dehydrogenase cytochrome b subunit: OYT1_ch2016; succinate dehydrogenase membrane anchor subunit: OYT1_ch2015.
(6) Fumarate <=> (S)-Malate. (S)-Malate <=> Fumarate + H2O (R01082, EC 4.2.1.2). Catalysed by fumarate hydratase, class I: OYT1_ch0949.
(7) (S)-Malate => Oxaloacetate. (S)-Malate + NAD+ <=> Oxaloacetate + NADH + H+ (R00342, EC 1.1.1.37). Catalysed by malate dehydrogenase: OYT1_ch1035. Alternatively: (S)-Malate + Quinone <=> Oxaloacetate + Hydroquinone (R00361, EC 1.1.5.4). Catalysed by malate dehydrogenase (quinone): OYT1_ch2137.

Glycolysis, core module involving three-carbon compounds (module M00002, complete in this genome)
(1) Glycerone phosphate <=> D-Glyceraldehyde 3-phosphate. D-Glyceraldehyde 3-phosphate <=> Glycerone phosphate (R01015, EC 5.3.1.1). Catalysed by triosephosphate isomerase (TIM): OYT1_ch1853.
(2) D-Glyceraldehyde 3-phosphate <=> 3-Phospho-D-glyceroyl phosphate. Reaction R01061 or R01063.
(3) 3-Phospho-D-glyceroyl phosphate <=> 3-Phospho-D-glycerate. Reaction R01512.
(4) 3-Phospho-D-glycerate <=> 2-Phospho-D-glycerate. 2-Phospho-D-glycerate <=> 3-Phospho-D-glycerate (R01518, EC 5.4.2.12). Catalysed by 2,3-bisphosphoglycerate-independent phosphoglycerate mutase: OYT1_ch0071.
(5) 2-Phospho-D-glycerate <=> Phosphoenolpyruvate. 2-Phospho-D-glycerate <=> Phosphoenolpyruvate + H2O (R00658, EC 4.2.1.11). Catalysed by enolase 1/2/3: OYT1_ch1524.
(6) Phosphoenolpyruvate => Pyruvate. ATP + Pyruvate <=> ADP + Phosphoenolpyruvate (R00200, EC 2.7.1.40). Catalysed by pyruvate kinase: OYT1_ch2612.

Serine biosynthesis, glycerate-3P => serine (module M00020, complete in this genome)
(1) 3-Phospho-D-glycerate => 3-Phosphonooxypyruvate. 3-Phospho-D-glycerate + NAD+ <=> 3-Phosphonooxypyruvate + NADH + H+ (R01513, EC 1.1.1.95). Catalysed by D-3-phosphoglycerate dehydrogenase / 2-oxoglutarate reductase: OYT1_ch1227.
(2) 3-Phosphonooxypyruvate => O-Phospho-L-serine. O-Phospho-L-serine + 2-Oxoglutarate <=> 3-Phosphonooxypyruvate + L-Glutamate (R04173, EC 2.6.1.52). Catalysed by phosphoserine aminotransferase: OYT1_ch1228.
(3) O-Phospho-L-serine => L-Serine. O-Phospho-L-serine + H2O <=> L-Serine + Orthophosphate (R00582, EC 3.1.3.3). Catalysed by phosphoserine phosphatase: OYT1_ch0319.

Citrate cycle, first carbon oxidation, oxaloacetate => 2-oxoglutarate (module M00010, complete in this genome)
(1) Oxaloacetate + Acetyl-CoA <=> Citrate. Citrate + CoA <=> Acetyl-CoA + H2O + Oxaloacetate (R00351, EC 2.3.3.1). Catalysed by citrate synthase: OYT1_ch0712.
(2) Citrate => Isocitrate. Citrate <=> cis-Aconitate + H2O (R01325, EC 4.2.1.3). Catalysed by aconitate hydratase A / 2-methylisocitrate dehydratase: OYT1_ch1413. Then: Isocitrate <=> cis-Aconitate + H2O (R01900, EC 4.2.1.3). Catalysed by aconitate hydratase A / 2-methylisocitrate dehydratase: OYT1_ch1413. Alternatively: Citrate <=> Isocitrate (R01324, EC 4.2.1.3). Catalysed by aconitate hydratase A / 2-methylisocitrate dehydratase: OYT1_ch1413.
(3) Isocitrate => 2-Oxoglutarate. Reaction R01899 then R00268 or R00267 or R00709.

Reductive pentose phosphate cycle (Calvin cycle) (module M00165, partly present)
(1) CO2 + D-Ribulose 1,5-bisphosphate => 3-Phospho-D-glycerate. D-Ribulose 1,5-bisphosphate + CO2 + H2O <=> 2 3-Phospho-D-glycerate (R00024, EC 4.1.1.39). Catalysed by ribulose-bisphosphate carboxylase large chain: OYT1_ch0142.
(2) 3-Phospho-D-glycerate <=> 3-Phospho-D-glyceroyl phosphate. Reaction R01512.
(3) 3-Phospho-D-glyceroyl phosphate <=> D-Glyceraldehyde 3-phosphate. Reaction R01061 or R01063.
(4) D-Glyceraldehyde 3-phosphate <=> Glycerone phosphate. Reaction R01015 (OYT1_ch1853), as in step 1 of module M00002.
(5) D-Glyceraldehyde 3-phosphate + Glycerone phosphate <=> D-Fructose 1,6-bisphosphate. D-Fructose 1,6-bisphosphate <=> Glycerone phosphate + D-Glyceraldehyde 3-phosphate (R01068, EC 4.1.2.13). Catalysed by fructose-bisphosphate aldolase, class II: OYT1_ch2613.
(6) D-Fructose 1,6-bisphosphate => D-Fructose 6-phosphate. D-Fructose 1,6-bisphosphate + H2O <=> D-Fructose 6-phosphate + Orthophosphate (R00762, EC 3.1.3.11). Catalysed by fructose-1,6-bisphosphatase I: OYT1_ch0050.
(7) D-Fructose 6-phosphate + D-Glyceraldehyde 3-phosphate <=> D-Erythrose 4-phosphate + D-Xylulose 5-phosphate. Reaction R01067 (OYT1_ch2609), as in step 8 of module M00004.
(8) D-Erythrose 4-phosphate + Glycerone phosphate => Sedoheptulose 1,7-bisphosphate. Sedoheptulose 1,7-bisphosphate <=> Glycerone phosphate + D-Erythrose 4-phosphate (R01829, EC 4.1.2.13). Catalysed by fructose-bisphosphate aldolase, class II: OYT1_ch2613.
(9) From the product of step 7: D-Erythrose 4-phosphate + D-Fructose 6-phosphate <=> Sedoheptulose 7-phosphate + D-Glyceraldehyde 3-phosphate. Reaction R08575 (OYT1_ch2407), as in step 7 of module M00004.
(10) From the product of step 8: Sedoheptulose 1,7-bisphosphate => Sedoheptulose 7-phosphate. Reaction R01845.
(11) Sedoheptulose 7-phosphate + D-Glyceraldehyde 3-phosphate <=> D-Ribose 5-phosphate + D-Xylulose 5-phosphate. Reaction R01641 (OYT1_ch2609), as in step 6 of module M00004.
(12) D-Ribose 5-phosphate <=> D-Ribulose 5-phosphate. Reaction R01056 (OYT1_ch2511), as in step 5 of module M00004.
(13) From the product of step 11: D-Xylulose 5-phosphate <=> D-Ribulose 5-phosphate. Reaction R01529 (OYT1_ch2413), as in step 4 of module M00004.
(14) D-Ribulose 5-phosphate => D-Ribulose 1,5-bisphosphate. Reaction R01523.

Glycine cleavage system (module M00621, partly present)
(1) Glycine + Lipoylprotein => [Protein]-S8-aminomethyldihydrolipoyllysine + CO2. Reaction R03425.
(2) [Protein]-S8-aminomethyldihydrolipoyllysine + Tetrahydrofolate <=> Dihydrolipoylprotein + 5,10-Methylenetetrahydrofolate + Ammonia (R04125, EC 2.1.2.10). Catalysed by glycine cleavage system T protein (aminomethyltransferase): OYT1_ch0008.
(3) Dihydrolipoylprotein => Lipoylprotein. Dihydrolipoylprotein + NAD+ <=> Lipoylprotein + NADH + H+ (R03815, EC 1.8.1.4). Catalysed by dihydrolipoyl dehydrogenase: OYT1_ch2426.
(4) From the substrate of step 2: Glycine + Tetrahydrofolate => Ammonia + 5,10-Methylenetetrahydrofolate. Glycine + Tetrahydrofolate + NAD+ <=> 5,10-Methylenetetrahydrofolate + Ammonia + CO2 + NADH + H+ (R01221, EC 1.4.1.27). Catalysed by dihydrolipoyl dehydrogenase: OYT1_ch2426; glycine cleavage system T protein (aminomethyltransferase): OYT1_ch0008.

C4-dicarboxylic acid cycle, NADP - malic enzyme type (module M00172, partly present)
(1) Phosphoenolpyruvate => Oxaloacetate. Orthophosphate + Oxaloacetate <=> H2O + Phosphoenolpyruvate + CO2 (R00345, EC 4.1.1.31). Catalysed by phosphoenolpyruvate carboxylase: OYT1_ch0216.
(2) Oxaloacetate <=> (S)-Malate. Reaction R00343.
(3) (S)-Malate <=> Pyruvate + CO2. (S)-Malate + NADP+ <=> Pyruvate + CO2 + NADPH + H+ (R00216, EC 1.1.1.40). Catalysed by malate dehydrogenase (oxaloacetate-decarboxylating)(NADP+): OYT1_ch2721.
(4) Pyruvate => Phosphoenolpyruvate. Reaction R00206.

Further reactions
  Acetyl-CoA => Malonyl-CoA. ATP + Acetyl-CoA + HCO3- <=> ADP + Orthophosphate + Malonyl-CoA (R00742, EC 6.4.1.2). Catalysed by acetyl-CoA carboxylase, biotin carboxylase subunit: OYT1_ch0058; acetyl-CoA carboxylase carboxyl transferase subunit alpha: OYT1_ch0848; acetyl-CoA carboxylase carboxyl transferase subunit beta: OYT1_ch0774; acetyl-CoA carboxylase biotin carboxyl carrier protein: OYT1_ch0059.
  (S)-3-Hydroxybutanoyl-CoA <=> Acetoacetyl-CoA. (S)-3-Hydroxybutanoyl-CoA + NAD+ <=> Acetoacetyl-CoA + NADH + H+ (R01975, EC 1.1.1.35). Catalysed by 3-hydroxyacyl-CoA dehydrogenase: OYT1_ch0523.
  Pyruvate => Phosphoenolpyruvate. ATP + Pyruvate + H2O <=> AMP + Phosphoenolpyruvate + Orthophosphate (R00199, EC 2.7.9.2). Catalysed by pyruvate, water dikinase: OYT1_ch0719.
  alpha-D-Glucose => alpha-D-Glucose 6-phosphate. ATP + alpha-D-Glucose <=> ADP + alpha-D-Glucose 6-phosphate (R01786, EC 2.7.1.2). Catalysed by glucokinase: OYT1_ch2406.
  D-Ribulose 1,5-bisphosphate => 2-Phosphoglycolate + 3-Phospho-D-glycerate. D-Ribulose 1,5-bisphosphate + Oxygen <=> 3-Phospho-D-glycerate + 2-Phosphoglycolate (R03140, EC 4.1.1.39). Catalysed by ribulose-bisphosphate carboxylase large chain: OYT1_ch0142.
  Glycine => L-Serine. 5,10-Methylenetetrahydrofolate + Glycine + H2O <=> Tetrahydrofolate + L-Serine (R00945, EC 2.1.2.1). Catalysed by glycine hydroxymethyltransferase: OYT1_ch1689.
  Acetate <=> Acetyl phosphate. ATP + Acetate <=> ADP + Acetyl phosphate (R00315, EC 2.7.2.1). Catalysed by acetate kinase: OYT1_ch2046.
  Acetate => Acetyl-CoA. ATP + Acetate + CoA <=> AMP + Diphosphate + Acetyl-CoA (R00235, EC 6.2.1.1). Catalysed by acetyl-CoA synthetase: OYT1_ch1531.
  L-Serine => O-Acetyl-L-serine. L-Serine + Acetyl-CoA <=> O-Acetyl-L-serine + CoA (R00586, EC 2.3.1.30). Catalysed by serine O-acetyltransferase: OYT1_ch1086, OYT1_ch1772.
  D-Ribose 5-phosphate <=> 5-Phospho-alpha-D-ribose 1-diphosphate. ATP + D-Ribose 5-phosphate <=> AMP + 5-Phospho-alpha-D-ribose 1-diphosphate (R01049, EC 2.7.6.1). Catalysed by ribose-phosphate pyrophosphokinase: OYT1_ch1031.
  (Z)-But-2-ene-1,2,3-tricarboxylate <=> (2S,3R)-3-Hydroxybutane-1,2,3-tricarboxylate. (2S,3R)-3-Hydroxybutane-1,2,3-tricarboxylate <=> (Z)-But-2-ene-1,2,3-tricarboxylate + H2O (R04425, EC 4.2.1.99). Catalysed by aconitate hydratase A / 2-methylisocitrate dehydratase: OYT1_ch1413.
  Pyruvate => Acetyl-CoA. Pyruvate + CoA + NAD+ <=> Acetyl-CoA + CO2 + NADH + H+ (R00209, EC 1.2.1.104). Catalysed by pyruvate dehydrogenase E1 component: OYT1_ch2507; dihydrolipoyl dehydrogenase: OYT1_ch2426; pyruvate dehydrogenase E2 component (dihydrolipoyllysine-residue acetyltransferase): OYT1_ch2506.
  2-Oxoglutarate => Succinyl-CoA. 2-Oxoglutarate + CoA + NAD+ <=> Succinyl-CoA + CO2 + NADH + H+ (R08549, EC 1.2.1.105). Catalysed by 2-oxoglutarate dehydrogenase E1 component: OYT1_ch0713; dihydrolipoyl dehydrogenase: OYT1_ch2426; 2-oxoglutarate dehydrogenase E2 component (dihydrolipoamide succinyltransferase): OYT1_ch0714.
  alpha-D-Glucose 6-phosphate <=> beta-D-Fructose 6-phosphate (R02740, EC 5.3.1.9). Catalysed by glucose-6-phosphate isomerase: OYT1_ch2050.
  L-Serine => Ammonia + Pyruvate. L-Serine <=> Pyruvate + Ammonia (R00220, EC 4.3.1.19). Catalysed by threonine dehydratase: OYT1_ch2510.

Modules complete in this genome
  Serine biosynthesis, glycerate-3P => serine (M00020)
  Cysteine biosynthesis, serine => cysteine (M00021)
  Citrate cycle, first carbon oxidation, oxaloacetate => 2-oxoglutarate (M00010)
  Citrate cycle, second carbon oxidation, 2-oxoglutarate => oxaloacetate (M00011)
  Glycolysis, core module involving three-carbon compounds (M00002)
  Pentose phosphate pathway (Pentose phosphate cycle) (M00004)
  PRPP biosynthesis, ribose-5P => PRPP (M00005)
  Pentose phosphate pathway, oxidative phase, glucose-6P => ribulose-5P (M00006)
  Pentose phosphate pathway, non-oxidative phase, fructose-6P => ribose-5P (M00007)
  CAM (Crassulacean acid metabolism), dark (M00168)
  Pyruvate oxidation, pyruvate => acetyl-CoA (M00307)
